AGORA2 Escherichia coli KTE196: Fructose and mannose metabolism
Organism: Escherichia coli KTE196
29 reactions and 56 genes.

1. ATP:D-allose 6-phosphotransferase
   D-Allose + ATP <=> ADP + D-Allose 6-phosphate + H+  (cytosol)
   Genes: WP_001612822.1

2. alpha-D-mannosyl-3-phosphoglycerate phosphohydrolase
   2-(alpha-D-Mannosyl)-3-phosphoglycerate + H2O <=> H+ + 2(alpha-D-Mannosyl)-D-glycerate + phosphate  (cytosol)
   Genes: WP_001295884.1

3. ATP:erythritol 4-phosphotransferase
   ATP + Erythritol <=> ADP + D-Erythritol 4-phosphate  (cytosol)
   Genes: A153_RS21345 or WP_000136788.1

4. Fructose-2, 6-Bisphosphate 2-Phosphatase, EC 3.1.3.46
   beta-D-fructofuranose 2,6-bisphosphate(4-) + H2O => D-Fructose 6-phosphate + phosphate  (cytosol)
   Genes: A153_RS16490

5. ADP:D-fructose-6-phosphate 1-phosphotransferase
   ADP + D-Fructose 6-phosphate <=> AMP + D-Fructose 1,6-bisphosphate + H+  (cytosol)
   Genes: A153_RS00050 or WP_001612093.1 or WP_001300603.1

6. mannitol-1-phosphate 5-dehydrogenase, EC 1.1.1.17
   D-Mannitol 1-phosphate + NAD+ <=> D-Fructose 6-phosphate + H+ + NADH  (cytosol)
   Genes: (WP_071525581.1 or WP_071589601.1 or WP_071525045.1 or WP_071589595.1 or A153_RS00985 or WP_071589594.1 or WP_001614087.1 or WP_071589599.1) or (WP_071589594.1 or WP_071589599.1 or WP_001614087.1 or A153_RS00985 or WP_071589595.1 or WP_071525045.1 or WP_071589601.1 or WP_071525581.1)

7. Mannose-6-Phosphate Isomerase, EC 5.3.1.8
   D-Mannose 6-phosphate <=> D-Fructose 6-phosphate  (cytosol)
   Genes: A153_RS10600 or WP_001613142.1 or A153_RS08355

8. sorbitol-6-phosphate dehydrogenase, EC 1.1.1.140
   NAD+ + D-Sorbitol 6-phosphate <=> D-Fructose 6-phosphate + H+ + NADH  (cytosol)
   Genes: (A153_RS05380 or WP_001195416.1 or A153_RS20855) or (A153_RS20855 or A153_RS05380 or WP_001195416.1)

9. L-fucose isomerase, EC 5.3.1.25
   L-fucose <=> L-fuculose  (cytosol)
   Genes: A153_RS04910 or WP_000724153.1

10. L-fuculokinase, EC 2.7.1.51
   ATP + L-fuculose => ADP + L-Fuculose 1-phosphate + H+  (cytosol)
   Genes: WP_000808388.1 or A153_RS04905

11. L-fuculose 1-phosphate aldolase, EC 4.1.2.17
   L-Fuculose 1-phosphate <=> Dihydroxyacetone phosphate + (S)-lactaldehyde  (cytosol)
   Genes: (A153_RS19365 or A153_RS04920) or A153_RS03210

12. D-Fructose 1-Phosphate D-Glyceraldehyde-3-Phosphate-Lyase, EC 4.1.2.13
   D-Fructose 1-phosphate <=> Dihydroxyacetone phosphate + D-Glyceraldehyde  (cytosol)
   Genes: A153_RS04260 or WP_000440775.1

13. Rhamnulose-1-phosphate aldolase, EC 4.1.2.19
   L-Rhamnulose 1-phosphate <=> Dihydroxyacetone phosphate + (S)-lactaldehyde  (cytosol)
   Genes: A153_RS21460 or WP_001612104.1

14. Triokinase, EC 2.7.1.28
   ATP + D-Glyceraldehyde => ADP + Glyceraldehyde 3-phosphate + H+  (cytosol)
   Genes: A153_RS16300

15. Fucokinase, EC 2.7.1.52
   ATP + L-fucose => ADP + L-Fucose 1-phosphate + H+  (cytosol)
   Genes: WP_000091263.1 or A153_RS07780

16. Hexokinase (D-Mannose:ATP), EC 2.7.1.1, 2.7.1.7
   ATP + D-Mannose => ADP + H+ + D-Mannose 6-phosphate  (cytosol)

17. Phosphomannomutase, EC 5.4.2.8
   D-Mannose 1-phosphate <=> D-Mannose 6-phosphate  (cytosol)
   Genes: A153_RS08360

18. Mannose-1-Phosphate Guanylyltransferase (GDP), EC 2.7.7.22
   GDP + H+ + D-Mannose 1-phosphate => GDP-alpha-D-mannose(2-) + phosphate  (cytosol)
   Genes: A153_RS08355 or A153_RS08355

19. GDP-D-Mannose Dehydratase, EC 4.2.1.47
   GDP-alpha-D-mannose(2-) => GDP-4-dehydro-6-deoxy-alpha-D-mannose(2-) + H2O  (cytosol)
   Genes: WP_000048190.1 or A153_RS08335

20. GDP-L-Fucose Synthase, EC 1.1.1.271
   GDP-4-dehydro-6-deoxy-alpha-D-mannose(2-) + H+ + NADPH => GDP-L-fucose(2-) + NADP+  (cytosol)
   Genes: A153_RS08340

21. Alpha-galactosidase (EC 3.2.1.22)
   H2O + mannotriose (beta-1,4) <=> D-Galactose + Melibiose  (cytosol)
   Genes: A153_RS20345

22. mannitol 1 phosphatase
   H2O + D-Mannitol 1-phosphate => D-Mannitol + phosphate  (cytosol)
   Genes: A153_RS14120

23. L-rhamnose isomerase, EC 5.3.1.14
   L-Rhamnose <=> L-Rhamnulose  (cytosol)
   Genes: (WP_001612105.1 or A153_RS21455) or (A153_RS21455 or WP_001612105.1)

24. rhamnulokinase, EC 2.7.1.5
   ATP + L-Rhamnulose => ADP + H+ + L-Rhamnulose 1-phosphate  (cytosol)
   Genes: A153_RS21450 or WP_001612106.1

25. salicylaldehyde:NAD+ oxidoreductase
   H2O + NAD+ + Salicylaldehyde <=> 2 H+ + NADH + Salicylic acid, o-Hydroxybenzoic acid  (cytosol)
   Genes: WP_000799956.1 or WP_001289165.1 or A153_RS01835

26. L-sorbose 1-phosphate reductase, EC 1.1.1.-
   NADPH + L-Sorbose 1-phosphate <=> NADP+ + D-Sorbitol 6-phosphate  (cytosol)
   Genes: WP_001612153.1 or A153_RS20880

27. xylose isomerase, EC 5.3.1.5
   D-glucose <=> D-Fructose  (cytosol)
   Genes: (A153_RS01130 or WP_001149592.1) or (WP_000789986.1 or A153_RS20835)

28. Hexokinase (D-Fructose:ATP), EC 2.7.1.1, 2.7.1.4
   ATP + D-Fructose => ADP + D-Fructose 6-phosphate + H+  (cytosol)

29. Ketohexokinase, EC 2.7.1.3
   ATP + D-Fructose => ADP + D-Fructose 1-phosphate + H+  (cytosol)
   Genes: A153_RS21110